Peroxisome in an organism that the file does not name
Subsystem of ecModel_batch_curated (Yeast-Species-GEMs, ec_yHMPu5000034710_Kluyveromyces_dobzhanskii_GEM), a genome-scale metabolic model of an organism that the file does not name. It holds 122 reactions and 18 genes.

1. acetyl-CoA C-acyltransferase (palmitoyl-CoA) (r_0100), EC 2.3.1.16
   3-oxooctadecanoyl-CoA + coenzyme A → acetyl-CoA + palmitoyl-CoA  (peroxisome)
   Genes: A0A0A8LCC7_9SACH

2. carnitine O-acetyltransferase (r_0253), EC 2.3.1.7
   (R)-carnitine + acetyl-CoA → coenzyme A + O-acetylcarnitine  (peroxisome)
   Genes: A0A0A8L5Y2_9SACH

3. acyl-CoA oxidase (hexadecanoyl-CoA) (r_0123), EC 1.3.3.6
   oxygen + palmitoyl-CoA → hexadec-2-enoyl-CoA + hydrogen peroxide  (peroxisome)
   Genes: A0A0A8LCG2_9SACH

4. fatty-acid--CoA ligase (hexadecanoate) (reversible) (r_0402_REV), EC 6.2.1.3
   AMP + diphosphate + palmitoyl-CoA → ATP + coenzyme A + palmitate  (peroxisome)
   Genes: A0A0A8L326_9SACH

5. fatty-acid--CoA ligase (hexadecanoate) (r_0402), EC 6.2.1.3
   ATP + coenzyme A + palmitate → AMP + diphosphate + palmitoyl-CoA  (peroxisome)
   Genes: A0A0A8L326_9SACH

6. acetyl-CoA C-acyltransferase (tetracosanoyl-CoA) (r_0101), EC 2.3.1.16
   3-oxohexacosanoyl-CoA + coenzyme A → acetyl-CoA + tetracosanoyl-CoA  (peroxisome)
   Genes: A0A0A8LCC7_9SACH

7. acyl-CoA oxidase (tetracosanoyl-CoA) (r_2241), EC 1.3.3.6
   oxygen + tetracosanoyl-CoA → hydrogen peroxide + trans-tetracos-2-enoyl-CoA  (peroxisome)
   Genes: A0A0A8LCG2_9SACH

8. acetyl-CoA C-acyltransferase (myristoyl-CoA) (r_0102), EC 2.3.1.16
   3-oxopalmitoyl-CoA + coenzyme A → acetyl-CoA + myristoyl-CoA  (peroxisome)
   Genes: A0A0A8LCC7_9SACH

9. acyl-CoA oxidase (tetradecanoyl-CoA) (r_0125), EC 1.3.3.6
   myristoyl-CoA + oxygen → hydrogen peroxide + trans-tetradec-2-enoyl-CoA  (peroxisome)
   Genes: A0A0A8LCG2_9SACH

10. fatty-acid--CoA ligase (tetradecanoate) (reversible) (r_0412_REV), EC 6.2.1.3
   AMP + diphosphate + myristoyl-CoA → ATP + coenzyme A + myristate  (peroxisome)
   Genes: A0A0A8L326_9SACH

11. fatty-acid--CoA ligase (tetradecanoate) (r_0412), EC 6.2.1.3
   ATP + coenzyme A + myristate → AMP + diphosphate + myristoyl-CoA  (peroxisome)
   Genes: A0A0A8L326_9SACH

12. acetyl-CoA C-acyltransferase (lauroyl-CoA) (r_0105), EC 2.3.1.16
   3-oxotetradecanoyl-CoA + coenzyme A → acetyl-CoA + lauroyl-CoA  (peroxisome)
   Genes: A0A0A8LCC7_9SACH

13. acyl-CoA oxidase (dodecanoyl-CoA) (r_0121), EC 1.3.3.6
   lauroyl-CoA + oxygen → hydrogen peroxide + trans-dodec-2-enoyl-CoA  (peroxisome)
   Genes: A0A0A8LCG2_9SACH

14. fatty-acid--CoA ligase (dodecanoate) (reversible) (r_0400_REV), EC 6.2.1.3
   AMP + diphosphate + lauroyl-CoA → ATP + coenzyme A + laurate  (peroxisome)
   Genes: A0A0A8L326_9SACH

15. fatty-acid--CoA ligase (dodecanoate) (r_0400), EC 6.2.1.3
   ATP + coenzyme A + laurate → AMP + diphosphate + lauroyl-CoA  (peroxisome)
   Genes: A0A0A8L326_9SACH

16. acetyl-CoA C-acyltransferase (octanoyl-CoA) (r_0106), EC 2.3.1.16
   3-oxodecanoyl-CoA + coenzyme A → acetyl-CoA + octanoyl-CoA  (peroxisome)
   Genes: A0A0A8LCC7_9SACH

17. acyl-CoA oxidase (octanoyl-CoA) (r_2238), EC 1.3.3.6
   octanoyl-CoA + oxygen → hydrogen peroxide + trans-oct-2-enoyl-CoA  (peroxisome)
   Genes: A0A0A8LCG2_9SACH

18. fatty-acid--CoA ligase (octanoate) (reversible) (r_0410_REV), EC 6.2.1.3
   AMP + diphosphate + octanoyl-CoA → ATP + coenzyme A + octanoate  (peroxisome)
   Genes: A0A0A8L326_9SACH

19. fatty-acid--CoA ligase (octanoate) (r_0410), EC 6.2.1.3
   ATP + coenzyme A + octanoate → AMP + diphosphate + octanoyl-CoA  (peroxisome)
   Genes: A0A0A8L326_9SACH

20. acetyl-CoA C-acyltransferase (decanoyl-CoA) (r_0107), EC 2.3.1.16
   3-oxolauroyl-CoA + coenzyme A → acetyl-CoA + decanoyl-CoA  (peroxisome)
   Genes: A0A0A8LCC7_9SACH

21. acyl-CoA oxidase (decanoyl-CoA) (r_0120), EC 1.3.3.6
   decanoyl-CoA + oxygen → hydrogen peroxide + trans-dec-2-enoyl-CoA  (peroxisome)
   Genes: A0A0A8LCG2_9SACH

22. fatty-acid--CoA ligase (decanoate) (reversible) (r_0399_REV), EC 6.2.1.3
   AMP + decanoyl-CoA + diphosphate → ATP + coenzyme A + decanoate  (peroxisome)
   Genes: A0A0A8L326_9SACH

23. fatty-acid--CoA ligase (decanoate) (r_0399), EC 6.2.1.3
   ATP + coenzyme A + decanoate → AMP + decanoyl-CoA + diphosphate  (peroxisome)
   Genes: A0A0A8L326_9SACH

24. alanine glyoxylate aminotransferase (r_0156), EC 2.6.1.44
   glyoxylate + L-alanine → L-glycine + pyruvate  (cytoplasm)
   Genes: A0A0A8LCD5_9SACH

25. carnitine O-acetyltransferase (r_0252), EC 2.3.1.7
   (R)-carnitine + acetyl-CoA → coenzyme A + O-acetylcarnitine  (cytoplasm)
   Genes: A0A0A8L3S2_9SACH or A0A0A8L6F6_9SACH

26. carnitine O-acetyltransferase (r_0254), EC 2.3.1.7
   coenzyme A + O-acetylcarnitine → (R)-carnitine + acetyl-CoA  (mitochondrion)
   Genes: A0A0A8L5Y2_9SACH

27. NAD diphosphatase (r_0764), EC 3.6.1.22
   H2O + NAD → AMP + 2 H+ + NMN  (peroxisome)
   Genes: A0A0A8L5P3_9SACH

28. acetyl-CoA C-acyltransferase (acetyl-CoA) (r_2283), EC 2.3.1.16
   coenzyme A + acetoacetyl-CoA → 2 acetyl-CoA  (peroxisome)
   Genes: A0A0A8LCC7_9SACH

29. acetyl-CoA C-acyltransferase (butanoyl-CoA) (r_2284), EC 2.3.1.16
   coenzyme A + 3-oxohexanoyl-CoA → acetyl-CoA + butanoyl-CoA  (peroxisome)
   Genes: A0A0A8LCC7_9SACH

30. acyl-CoA oxidase (butanoyl-CoA) (r_2236), EC 1.3.3.6
   oxygen + butanoyl-CoA → hydrogen peroxide + but-2-enoyl-CoA  (peroxisome)
   Genes: A0A0A8LCG2_9SACH

31. acetyl-CoA C-acyltransferase (hexanoyl-CoA) (r_2285), EC 2.3.1.16
   coenzyme A + 3-oxooctanoyl-CoA → acetyl-CoA + hexanoyl-CoA  (peroxisome)
   Genes: A0A0A8LCC7_9SACH

32. acyl-CoA oxidase (hexanoyl-CoA) (r_2237), EC 1.3.3.6
   oxygen + hexanoyl-CoA → hydrogen peroxide + trans-hex-2-enoyl-CoA  (peroxisome)
   Genes: A0A0A8LCG2_9SACH

33. acetyl-CoA C-acyltransferase (stearoyl-CoA) (r_2286), EC 2.3.1.16
   coenzyme A + 3-oxoicosanoyl-CoA → acetyl-CoA + stearoyl-CoA  (peroxisome)
   Genes: A0A0A8LCC7_9SACH

34. acyl-CoA oxidase (octadecanoyl-CoA) (r_0124), EC 1.3.3.6
   oxygen + stearoyl-CoA → hydrogen peroxide + trans-octadec-2-enoyl-CoA  (peroxisome)
   Genes: A0A0A8LCG2_9SACH

35. fatty-acid--CoA ligase (octadecanoate), peroxisome (reversible) (r_2207_REV), EC 6.2.1.3
   AMP + diphosphate + stearoyl-CoA → ATP + coenzyme A + stearate  (peroxisome)
   Genes: A0A0A8L326_9SACH

36. fatty-acid--CoA ligase (octadecanoate), peroxisome (r_2207), EC 6.2.1.3
   ATP + coenzyme A + stearate → AMP + diphosphate + stearoyl-CoA  (peroxisome)
   Genes: A0A0A8L326_9SACH

37. acetyl-CoA C-acyltransferase (icosanoyl-CoA) (r_2287), EC 2.3.1.16
   coenzyme A + 3-oxodocosanoyl-CoA → acetyl-CoA + icosanoyl-CoA  (peroxisome)
   Genes: A0A0A8LCC7_9SACH

38. acyl-CoA oxidase (icosanoyl-CoA) (r_2239), EC 1.3.3.6
   oxygen + icosanoyl-CoA → hydrogen peroxide + trans-icos-2-enoyl-CoA  (peroxisome)
   Genes: A0A0A8LCG2_9SACH

39. acetyl-CoA C-acyltransferase (docosanoyl-CoA) (r_2288), EC 2.3.1.16
   coenzyme A + 3-oxotetracosanoyl-CoA → acetyl-CoA + docosanoyl-CoA  (peroxisome)
   Genes: A0A0A8LCC7_9SACH

40. acyl-CoA oxidase (docosanoyl-CoA) (r_2240), EC 1.3.3.6
   oxygen + docosanoyl-CoA → hydrogen peroxide + trans-docos-2-enoyl-CoA  (peroxisome)
   Genes: A0A0A8LCG2_9SACH

41. acetyl-CoA C-acyltransferase (cis-tetradec-7-enoyl-CoA) (r_2289), EC 2.3.1.16
   coenzyme A + 3-oxo-cis-hexadec-9-enoyl-CoA → acetyl-CoA + cis-tetradec-7-enoyl-CoA  (peroxisome)
   Genes: A0A0A8LCC7_9SACH

42. acyl-CoA oxidase (cis-tetradec-7-enoyl-CoA) (r_2243), EC 1.3.3.6
   oxygen + cis-tetradec-7-enoyl-CoA → hydrogen peroxide + trans-2,cis-7-tetradecadienoyl-CoA  (peroxisome)
   Genes: A0A0A8LCG2_9SACH

43. acetyl-CoA C-acyltransferase (cis-dodec-5-enoyl-CoA) (r_2290), EC 2.3.1.16
   coenzyme A + 3-oxo-cis-tetradec-7-enoyl-CoA → acetyl-CoA + cis-dodec-5-enoyl-CoA  (peroxisome)
   Genes: A0A0A8LCC7_9SACH

44. acyl-CoA oxidase (cis-dodec-5-enoyl-CoA) (r_2244), EC 1.3.3.6
   oxygen + cis-dodec-5-enoyl-CoA → hydrogen peroxide + trans-2,cis-5-dodecadienoyl-CoA  (peroxisome)
   Genes: A0A0A8LCG2_9SACH

45. delta3,delta2-enoyl-CoA isomerase (trans-2,cis-5-dodecadienoyl-CoA) (r_2296), EC 5.3.3.8
   trans-2,cis-5-dodecadienoyl-CoA → trans-3,cis-5-dodecadienoyl-CoA  (peroxisome)
   Genes: A0A0A8L1W5_9SACH

46. acetyl-CoA C-acyltransferase (cis-dec-3-enoyl-CoA) (r_2291), EC 2.3.1.16
   coenzyme A + 3-oxo-cis-dodec-5-enoyl-CoA → acetyl-CoA + cis-dec-3-enoyl-CoA  (peroxisome)
   Genes: A0A0A8LCC7_9SACH

47. delta3,delta2-enoyl-CoA isomerase (cis-dec-3-enoyl-CoA) (r_2295), EC 5.3.3.8
   cis-dec-3-enoyl-CoA → trans-dec-2-enoyl-CoA  (peroxisome)
   Genes: A0A0A8L1W5_9SACH

48. acetyl-CoA C-acyltransferase (cis-hexadec-7-enoyl-CoA) (r_2292), EC 2.3.1.16
   coenzyme A + 3-oxo-cis-octadec-9-enoyl-CoA → acetyl-CoA + cis-hexadec-7-enoyl-CoA  (peroxisome)
   Genes: A0A0A8LCC7_9SACH

49. acyl-CoA oxidase (cis-hexadec-7-enoyl-CoA) (r_2246), EC 1.3.3.6
   oxygen + cis-hexadec-7-enoyl-CoA → hydrogen peroxide + trans-2,cis-7-hexadecadienoyl-CoA  (peroxisome)
   Genes: A0A0A8LCG2_9SACH

50. acetyl-CoA C-acyltransferase (cis-tetradec-5-enoyl-CoA) (r_2293), EC 2.3.1.16
   coenzyme A + 3-oxo-cis-hexadec-7-enoyl-CoA → acetyl-CoA + cis-tetradec-5-enoyl-CoA  (peroxisome)
   Genes: A0A0A8LCC7_9SACH

51. acyl-CoA oxidase (cis-tetradec-5-enoyl-CoA) (r_2247), EC 1.3.3.6
   oxygen + cis-tetradec-5-enoyl-CoA → hydrogen peroxide + trans-2,cis-5-tetradecadienoyl-CoA  (peroxisome)
   Genes: A0A0A8LCG2_9SACH

52. delta3,delta2-enoyl-CoA isomerase (trans-2,cis-5-tetradecadienoyl-CoA) (r_2299), EC 5.3.3.8
   trans-2,cis-5-tetradecadienoyl-CoA → trans-3,cis-5-tetradecadienoyl-CoA  (peroxisome)
   Genes: A0A0A8L1W5_9SACH

53. acetyl-CoA C-acyltransferase (cis-dodec-3-enoyl-CoA) (r_2294), EC 2.3.1.16
   coenzyme A + 3-oxo-cis-tetradec-5-enoyl-CoA → acetyl-CoA + cis-dodec-3-enoyl-CoA  (peroxisome)
   Genes: A0A0A8LCC7_9SACH

54. delta3,delta2-enoyl-CoA isomerase (cis-dodec-3-enoyl-CoA) (r_2298), EC 5.3.3.8
   cis-dodec-3-enoyl-CoA → trans-dodec-2-enoyl-CoA  (peroxisome)
   Genes: A0A0A8L1W5_9SACH

55. 2,4-dienoyl-CoA reductase (trans-2,trans-4-dodecadienoyl-CoA) (r_2303), EC 1.3.1.34
   H+ + NADPH + trans-2,trans-4-dodecadienoyl-CoA → NADP(+) + trans-dodec-3-enoyl-CoA  (peroxisome)
   Genes: A0A0A8L599_9SACH

56. isocitrate dehydrogenase (NADP+), peroxisomal (arm) (arm_r_0661)
   isocitrate + NADP(+) → pmet_r_0661  (peroxisome)
   Genes: A0A0A8L1Q0_9SACH or A0A0A8LCA9_9SACH

57. isocitrate dehydrogenase (NADP+), peroxisomal (No1) (r_0661No1)
   4.7646e-06 prot_A0A0A8L1Q0 [cytoplasm] + pmet_r_0661 [peroxisome] → 2-oxoglutarate [peroxisome] + carbon dioxide [peroxisome] + NADPH [peroxisome]
   Genes: A0A0A8L1Q0_9SACH

58. isocitrate dehydrogenase (NADP+), peroxisomal (No2) (r_0661No2)
   4.7646e-06 prot_A0A0A8LCA9 [cytoplasm] + pmet_r_0661 [peroxisome] → 2-oxoglutarate [peroxisome] + carbon dioxide [peroxisome] + NADPH [peroxisome]
   Genes: A0A0A8LCA9_9SACH

59. delta3,delta2-enoyl-CoA isomerase (trans-dodec-3-enoyl-CoA) (r_2297), EC 5.3.3.8
   trans-dodec-3-enoyl-CoA → trans-dodec-2-enoyl-CoA  (peroxisome)
   Genes: A0A0A8L1W5_9SACH

60. 2,4-dienoyl-CoA reductase (trans-2,trans-4-tetradecadienoyl-CoA) (r_2304), EC 1.3.1.34
   H+ + NADPH + trans-2,trans-4-tetradecadienoyl-CoA → NADP(+) + trans-tetradec-3-enoyl-CoA  (peroxisome)
   Genes: A0A0A8L599_9SACH

61. delta3,delta2-enoyl-CoA isomerase (trans-tetradec-3-enoyl-CoA) (r_2300), EC 5.3.3.8
   trans-tetradec-3-enoyl-CoA → trans-tetradec-2-enoyl-CoA  (peroxisome)
   Genes: A0A0A8L1W5_9SACH

62. fatty acyl-CoA transport via ABC system (C12:0) (r_2219)
   ATP [cytoplasm] + H2O [cytoplasm] + lauroyl-CoA [cytoplasm] → ADP [cytoplasm] + H+ [cytoplasm] + lauroyl-CoA [peroxisome] + phosphate [cytoplasm]
   Genes: A0A0A8L1L2_9SACH and A0A0A8LAC6_9SACH

63. fatty acyl-CoA transport via ABC system (C14:0) (r_2220)
   ATP [cytoplasm] + H2O [cytoplasm] + myristoyl-CoA [cytoplasm] → ADP [cytoplasm] + H+ [cytoplasm] + myristoyl-CoA [peroxisome] + phosphate [cytoplasm]
   Genes: A0A0A8L1L2_9SACH and A0A0A8LAC6_9SACH

64. fatty acyl-CoA transport via ABC system (C16:0) (r_2221)
   ATP [cytoplasm] + H2O [cytoplasm] + palmitoyl-CoA [cytoplasm] → ADP [cytoplasm] + H+ [cytoplasm] + palmitoyl-CoA [peroxisome] + phosphate [cytoplasm]
   Genes: A0A0A8L1L2_9SACH and A0A0A8LAC6_9SACH

65. fatty acyl-CoA transport via ABC system (C16:1) (r_2222)
   ATP [cytoplasm] + H2O [cytoplasm] + palmitoleoyl-CoA(4-) [cytoplasm] → ADP [cytoplasm] + H+ [cytoplasm] + phosphate [cytoplasm] + palmitoleoyl-CoA(4-) [peroxisome]
   Genes: A0A0A8L1L2_9SACH and A0A0A8LAC6_9SACH

66. acyl-CoA oxidase (palmitoleoyl-CoA) (r_2242), EC 1.3.3.6
   oxygen + palmitoleoyl-CoA(4-) → hydrogen peroxide + trans-2,cis-9-hexadecadienoyl-CoA  (peroxisome)
   Genes: A0A0A8LCG2_9SACH

67. fatty-acid--CoA ligase (hexadecenoate), peroxisome (reversible) (r_2206_REV), EC 6.2.1.3
   AMP + diphosphate + palmitoleoyl-CoA(4-) → ATP + coenzyme A + palmitoleate  (peroxisome)
   Genes: A0A0A8L326_9SACH

68. fatty-acid--CoA ligase (hexadecenoate), peroxisome (r_2206), EC 6.2.1.3
   ATP + coenzyme A + palmitoleate → AMP + diphosphate + palmitoleoyl-CoA(4-)  (peroxisome)
   Genes: A0A0A8L326_9SACH

69. fatty acyl-CoA transport via ABC system (C18:0) (r_2223)
   ATP [cytoplasm] + H2O [cytoplasm] + stearoyl-CoA [cytoplasm] → ADP [cytoplasm] + H+ [cytoplasm] + phosphate [cytoplasm] + stearoyl-CoA [peroxisome]
   Genes: A0A0A8L1L2_9SACH and A0A0A8LAC6_9SACH

70. fatty acyl-CoA transport via ABC system (C18:1) (r_2224)
   ATP [cytoplasm] + H2O [cytoplasm] + oleoyl-CoA [cytoplasm] → ADP [cytoplasm] + H+ [cytoplasm] + oleoyl-CoA [peroxisome] + phosphate [cytoplasm]
   Genes: A0A0A8L1L2_9SACH and A0A0A8LAC6_9SACH

71. acyl-CoA oxidase (oleoyl-CoA) (r_2245), EC 1.3.3.6
   oleoyl-CoA + oxygen → hydrogen peroxide + trans-2,cis-9-octadecadienoyl-CoA  (peroxisome)
   Genes: A0A0A8LCG2_9SACH

72. fatty-acid--CoA ligase (octadecenoate), peroxisome (reversible) (r_2208_REV), EC 6.2.1.3
   AMP + diphosphate + oleoyl-CoA → ATP + coenzyme A + oleate  (peroxisome)
   Genes: A0A0A8L326_9SACH

73. fatty-acid--CoA ligase (octadecenoate), peroxisome (r_2208), EC 6.2.1.3
   ATP + coenzyme A + oleate → AMP + diphosphate + oleoyl-CoA  (peroxisome)
   Genes: A0A0A8L326_9SACH

74. fatty acyl-CoA transport via ABC system (C20:0) (r_2225)
   ATP [cytoplasm] + H2O [cytoplasm] + icosanoyl-CoA [cytoplasm] → ADP [cytoplasm] + H+ [cytoplasm] + phosphate [cytoplasm] + icosanoyl-CoA [peroxisome]
   Genes: A0A0A8L1L2_9SACH and A0A0A8LAC6_9SACH

75. fatty acyl-CoA transport via ABC system (C22:0) (r_2226)
   ATP [cytoplasm] + H2O [cytoplasm] + docosanoyl-CoA [cytoplasm] → ADP [cytoplasm] + H+ [cytoplasm] + phosphate [cytoplasm] + docosanoyl-CoA [peroxisome]
   Genes: A0A0A8L1L2_9SACH and A0A0A8LAC6_9SACH

76. fatty acyl-CoA transport via ABC system (C24:0) (r_2227)
   ATP [cytoplasm] + H2O [cytoplasm] + tetracosanoyl-CoA [cytoplasm] → ADP [cytoplasm] + H+ [cytoplasm] + phosphate [cytoplasm] + tetracosanoyl-CoA [peroxisome]
   Genes: A0A0A8L1L2_9SACH and A0A0A8LAC6_9SACH

77. fatty acyl-CoA transport via ABC system (C26:0) (r_2228)
   ATP [cytoplasm] + H2O [cytoplasm] + hexacosanoyl-CoA [cytoplasm] → ADP [cytoplasm] + H+ [cytoplasm] + hexacosanoyl-CoA [peroxisome] + phosphate [cytoplasm]
   Genes: A0A0A8L1L2_9SACH and A0A0A8LAC6_9SACH

78. acyl-CoA oxidase (hexacosanoyl-CoA) (r_0122), EC 1.3.3.6
   hexacosanoyl-CoA + oxygen → hydrogen peroxide + trans-hexacos-2-enoyl-CoA  (peroxisome)
   Genes: A0A0A8LCG2_9SACH

79. catalase (No1) (r_0255No1)
   2 hydrogen peroxide + 2.2222e-09 prot_A0A0A8L4D5 → 2 H2O + oxygen  (cytoplasm)
   Genes: A0A0A8L4D5_9SACH

80. catalase (No1) (r_0256No1)
   2 hydrogen peroxide [peroxisome] + 2.2222e-09 prot_A0A0A8L6D6 [cytoplasm] → 2 H2O [peroxisome] + oxygen [peroxisome]
   Genes: A0A0A8L6D6_9SACH

81. isocitrate dehydrogenase (NADP) (arm) (arm_r_0659)
   isocitrate + NADP(+) → pmet_r_0659  (cytoplasm)
   Genes: A0A0A8L1Q0_9SACH or A0A0A8LCA9_9SACH

82. isocitrate dehydrogenase (NADP) (No1) (r_0659No1)
   pmet_r_0659 + 4.7646e-06 prot_A0A0A8L1Q0 → 2-oxoglutarate + carbon dioxide + NADPH  (cytoplasm)
   Genes: A0A0A8L1Q0_9SACH

83. isocitrate dehydrogenase (NADP) (No2) (r_0659No2)
   pmet_r_0659 + 4.7646e-06 prot_A0A0A8LCA9 → 2-oxoglutarate + carbon dioxide + NADPH  (cytoplasm)
   Genes: A0A0A8LCA9_9SACH

84. mevalonate kinase (atp) (No1) (r_0735No1)
   (R)-mevalonate + ATP + 1.2684e-05 prot_A0A0A8L4J9 → (R)-5-phosphomevalonic acid + ADP + H+  (cytoplasm)
   Genes: A0A0A8L4J9_9SACH

85. mevalonate kinase (ctp) (No1) (r_0736No1)
   (R)-mevalonate + CTP + 1.2684e-05 prot_A0A0A8L4J9 → (R)-5-phosphomevalonic acid + CDP + H+  (cytoplasm)
   Genes: A0A0A8L4J9_9SACH

86. mevalonate kinase (gtp) (No1) (r_0737No1)
   (R)-mevalonate + GTP + 1.2684e-05 prot_A0A0A8L4J9 → (R)-5-phosphomevalonic acid + GDP + H+  (cytoplasm)
   Genes: A0A0A8L4J9_9SACH

87. mevalonate kinase (UTP) (No1) (r_0738No1)
   (R)-mevalonate + UTP + 1.2684e-05 prot_A0A0A8L4J9 → (R)-5-phosphomevalonic acid + H+ + UDP  (cytoplasm)
   Genes: A0A0A8L4J9_9SACH

88. isocitrate dehydrogenase (arm) (arm_r_2131)
   isocitrate + NADP(+) → pmet_r_2131  (mitochondrion)
   Genes: A0A0A8L1Q0_9SACH or A0A0A8LCA9_9SACH

89. isocitrate dehydrogenase (No1) (r_2131No1)
   4.7646e-06 prot_A0A0A8L1Q0 [cytoplasm] + pmet_r_2131 [mitochondrion] → 2-oxoglutarate [mitochondrion] + carbon dioxide [mitochondrion] + NADPH [mitochondrion]
   Genes: A0A0A8L1Q0_9SACH

90. isocitrate dehydrogenase (No2) (r_2131No2)
   4.7646e-06 prot_A0A0A8LCA9 [cytoplasm] + pmet_r_2131 [mitochondrion] → 2-oxoglutarate [mitochondrion] + carbon dioxide [mitochondrion] + NADPH [mitochondrion]
   Genes: A0A0A8LCA9_9SACH

91. fatty-acid--CoA ligase (dodecanoate), ER membrane (r_2194), EC 6.2.1.3
   coenzyme A + ATP + laurate → lauroyl-CoA + AMP + diphosphate  (endoplasmic reticulum membrane)
   Genes: A0A0A8LA33_9SACH

92. fatty-acid--CoA ligase (dodecanoate), ER membrane (reversible) (r_2194_REV), EC 6.2.1.3
   lauroyl-CoA + AMP + diphosphate → coenzyme A + ATP + laurate  (endoplasmic reticulum membrane)
   Genes: A0A0A8LA33_9SACH

93. fatty-acid--CoA ligase (tetradecanoate), ER membrane (r_2195), EC 6.2.1.3
   coenzyme A + ATP + myristate → myristoyl-CoA + AMP + diphosphate  (endoplasmic reticulum membrane)
   Genes: A0A0A8LA33_9SACH

94. fatty-acid--CoA ligase (tetradecanoate), ER membrane (reversible) (r_2195_REV), EC 6.2.1.3
   myristoyl-CoA + AMP + diphosphate → coenzyme A + ATP + myristate  (endoplasmic reticulum membrane)
   Genes: A0A0A8LA33_9SACH

95. fatty-acid--CoA ligase (hexadecanoate), ER membrane (r_2196), EC 6.2.1.3
   coenzyme A + ATP + palmitate → palmitoyl-CoA + AMP + diphosphate  (endoplasmic reticulum membrane)
   Genes: A0A0A8LA33_9SACH

96. fatty-acid--CoA ligase (hexadecanoate), ER membrane (reversible) (r_2196_REV), EC 6.2.1.3
   palmitoyl-CoA + AMP + diphosphate → coenzyme A + ATP + palmitate  (endoplasmic reticulum membrane)
   Genes: A0A0A8LA33_9SACH

97. fatty-acid--CoA ligase (hexadecenoate), ER membrane (r_2197), EC 6.2.1.3
   coenzyme A + ATP + palmitoleate → palmitoleoyl-CoA(4-) + AMP + diphosphate  (endoplasmic reticulum membrane)
   Genes: A0A0A8LA33_9SACH

98. fatty-acid--CoA ligase (hexadecenoate), ER membrane (reversible) (r_2197_REV), EC 6.2.1.3
   palmitoleoyl-CoA(4-) + AMP + diphosphate → coenzyme A + ATP + palmitoleate  (endoplasmic reticulum membrane)
   Genes: A0A0A8LA33_9SACH

99. fatty-acid--CoA ligase (octadecanoate), ER membrane (r_2198), EC 6.2.1.3
   coenzyme A + ATP + stearate → stearoyl-CoA + AMP + diphosphate  (endoplasmic reticulum membrane)
   Genes: A0A0A8LA33_9SACH

100. fatty-acid--CoA ligase (octadecanoate), ER membrane (reversible) (r_2198_REV), EC 6.2.1.3
   stearoyl-CoA + AMP + diphosphate → coenzyme A + ATP + stearate  (endoplasmic reticulum membrane)
   Genes: A0A0A8LA33_9SACH

101. fatty-acid--CoA ligase (octadecenoate), ER membrane (r_2199), EC 6.2.1.3
   coenzyme A + ATP + oleate → oleoyl-CoA + AMP + diphosphate  (endoplasmic reticulum membrane)
   Genes: A0A0A8LA33_9SACH

102. fatty-acid--CoA ligase (octadecenoate), ER membrane (reversible) (r_2199_REV), EC 6.2.1.3
   oleoyl-CoA + AMP + diphosphate → coenzyme A + ATP + oleate  (endoplasmic reticulum membrane)
   Genes: A0A0A8LA33_9SACH

103. fatty-acid--CoA ligase (dodecanoate), lipid particle (r_2200), EC 6.2.1.3
   coenzyme A + ATP + laurate → diphosphate + AMP + lauroyl-CoA  (lipid particle)
   Genes: A0A0A8LA33_9SACH

104. fatty-acid--CoA ligase (dodecanoate), lipid particle (reversible) (r_2200_REV), EC 6.2.1.3
   diphosphate + AMP + lauroyl-CoA → coenzyme A + ATP + laurate  (lipid particle)
   Genes: A0A0A8LA33_9SACH

105. fatty-acid--CoA ligase (tetradecanoate), lipid particle (r_2201), EC 6.2.1.3
   coenzyme A + ATP + myristate → diphosphate + AMP + myristoyl-CoA  (lipid particle)
   Genes: A0A0A8LA33_9SACH

106. fatty-acid--CoA ligase (tetradecanoate), lipid particle (reversible) (r_2201_REV), EC 6.2.1.3
   diphosphate + AMP + myristoyl-CoA → coenzyme A + ATP + myristate  (lipid particle)
   Genes: A0A0A8LA33_9SACH

107. fatty-acid--CoA ligase (hexadecanoate), lipid particle (r_2202), EC 6.2.1.3
   coenzyme A + ATP + palmitate → diphosphate + AMP + palmitoyl-CoA  (lipid particle)
   Genes: A0A0A8LA33_9SACH

108. fatty-acid--CoA ligase (hexadecanoate), lipid particle (reversible) (r_2202_REV), EC 6.2.1.3
   diphosphate + AMP + palmitoyl-CoA → coenzyme A + ATP + palmitate  (lipid particle)
   Genes: A0A0A8LA33_9SACH

109. fatty-acid--CoA ligase (hexadecenoate), lipid particle (r_2203), EC 6.2.1.3
   coenzyme A + ATP + palmitoleate → diphosphate + AMP + palmitoleoyl-CoA(4-)  (lipid particle)
   Genes: A0A0A8LA33_9SACH

110. fatty-acid--CoA ligase (hexadecenoate), lipid particle (reversible) (r_2203_REV), EC 6.2.1.3
   diphosphate + AMP + palmitoleoyl-CoA(4-) → coenzyme A + ATP + palmitoleate  (lipid particle)
   Genes: A0A0A8LA33_9SACH

111. fatty-acid--CoA ligase (octadecanoate), lipid particle (r_2204), EC 6.2.1.3
   coenzyme A + ATP + stearate → diphosphate + AMP + stearoyl-CoA  (lipid particle)
   Genes: A0A0A8LA33_9SACH

112. fatty-acid--CoA ligase (octadecanoate), lipid particle (reversible) (r_2204_REV), EC 6.2.1.3
   diphosphate + AMP + stearoyl-CoA → coenzyme A + ATP + stearate  (lipid particle)
   Genes: A0A0A8LA33_9SACH

113. fatty-acid--CoA ligase (octadecenoate), lipid particle (r_2205), EC 6.2.1.3
   coenzyme A + ATP + oleate → diphosphate + AMP + oleoyl-CoA  (lipid particle)
   Genes: A0A0A8LA33_9SACH

114. fatty-acid--CoA ligase (octadecenoate), lipid particle (reversible) (r_2205_REV), EC 6.2.1.3
   diphosphate + AMP + oleoyl-CoA → coenzyme A + ATP + oleate  (lipid particle)
   Genes: A0A0A8LA33_9SACH

115. fatty-acid--CoA ligase (arachidate), cell envelope (r_2209), EC 6.2.1.3
   ATP + coenzyme A + arachidate → AMP + diphosphate + icosanoyl-CoA  (cell envelope)
   Genes: A0A0A8LA33_9SACH

116. fatty-acid--CoA ligase (arachidate), cell envelope (reversible) (r_2209_REV), EC 6.2.1.3
   AMP + diphosphate + icosanoyl-CoA → ATP + coenzyme A + arachidate  (cell envelope)
   Genes: A0A0A8LA33_9SACH

117. fatty-acid--CoA ligase (behenate), cell envelope (r_2210), EC 6.2.1.3
   ATP + coenzyme A + behenate → AMP + diphosphate + docosanoyl-CoA  (cell envelope)
   Genes: A0A0A8LA33_9SACH

118. fatty-acid--CoA ligase (behenate), cell envelope (reversible) (r_2210_REV), EC 6.2.1.3
   AMP + diphosphate + docosanoyl-CoA → ATP + coenzyme A + behenate  (cell envelope)
   Genes: A0A0A8LA33_9SACH

119. fatty-acid--CoA ligase (lignoceric acid), cell envelope (r_2211), EC 6.2.1.3
   ATP + coenzyme A + lignoceric acid → AMP + diphosphate + tetracosanoyl-CoA  (cell envelope)
   Genes: A0A0A8LA33_9SACH

120. fatty-acid--CoA ligase (lignoceric acid), cell envelope (reversible) (r_2211_REV), EC 6.2.1.3
   AMP + diphosphate + tetracosanoyl-CoA → ATP + coenzyme A + lignoceric acid  (cell envelope)
   Genes: A0A0A8LA33_9SACH

121. fatty-acid--CoA ligase (cerotic acid), cell envelope (r_2212), EC 6.2.1.3
   ATP + coenzyme A + cerotic acid → AMP + diphosphate + hexacosanoyl-CoA  (cell envelope)
   Genes: A0A0A8LA33_9SACH

122. fatty-acid--CoA ligase (cerotic acid), cell envelope (reversible) (r_2212_REV), EC 6.2.1.3
   AMP + diphosphate + hexacosanoyl-CoA → ATP + coenzyme A + cerotic acid  (cell envelope)
   Genes: A0A0A8LA33_9SACH

Genes: A0A0A8LCC7_9SACH, A0A0A8LCG2_9SACH, A0A0A8LCD5_9SACH, A0A0A8L3S2_9SACH, A0A0A8L6F6_9SACH, A0A0A8L5Y2_9SACH, A0A0A8L326_9SACH, A0A0A8L5P3_9SACH, A0A0A8LA33_9SACH, A0A0A8L1W5_9SACH, A0A0A8L599_9SACH, A0A0A8L1L2_9SACH, A0A0A8LAC6_9SACH, A0A0A8L4D5_9SACH, A0A0A8L6D6_9SACH, A0A0A8L1Q0_9SACH, A0A0A8LCA9_9SACH, A0A0A8L4J9_9SACH